One subsystem of S55_minglc_871_04-11-2021 (andreas-wagner-uzh/community-assembly-2022), a genome-scale metabolic model of an organism or community that the file does not name: 3 reactions.
The model file names no subsystems; reactions are grouped by the subsystem or pathway that their identifiers have in BiGG, VMH, KEGG or MetaCyc, so a group may be only a fragment of its pathway.

1. rxn12081
   Littorine <=> Daturine  (cytosol)

2. rxn04575
   H2O + cinnm => Tropate  (cytosol)

3. 2-Aminoadipate 6-semialdehyde
   H2O + delta1-Piperideine-6-L-carboxylate <=> Allysine  (cytosol)

Subsystem: Tropane, piperidine and pyridine alkaloid biosynthesis